sulfolactate degradation III in an organism or community that the file does not name
Subsystem of L_lactis_310 (DriesClose/Validation-PaRMMoSaHN), a genome-scale metabolic model of an organism or community that the file does not name. It holds 7 reactions and 3 genes.

1. L-Aspartate:2-oxoglutarate aminotransferase (rxn00260_c0), EC 2.6.1.1
   2-Oxoglutarate + L-Aspartate ⇌ L-Glutamate + Oxaloacetate  (cytosol)
   Genes: MAHDIM_00625 or MAHDIM_01400 or MAHDIM_10410
   KEGG R00355; MetaNetX MNXR96079

2. L-Phenylalanine:2-oxoglutarate aminotransferase (rxn00493_c0), EC 2.6.1.1, 2.6.1.57, 2.6.1.27
   2-Oxoglutarate + L-Phenylalanine ⇌ L-Glutamate + Phenylpyruvate  (cytosol)
   Genes: MAHDIM_00625 or MAHDIM_01400 or MAHDIM_10410
   MetaNetX MNXR102631

3. L-Tyrosine:2-oxoglutarate aminotransferase (rxn00527_c0), EC 2.6.1.1
   2-Oxoglutarate + L-Tyrosine ⇌ L-Glutamate + p-hydroxyphenylpyruvate  (cytosol)
   Genes: MAHDIM_00625 or MAHDIM_01400 or MAHDIM_10410
   KEGG R00734; MetaNetX MNXR105000

4. L-Cysteine:2-oxoglutarate aminotransferase (rxn00647_c0), EC 2.6.1.1
   2-Oxoglutarate + L-Cysteine ⇌ L-Glutamate + Mercaptopyruvate  (cytosol)
   Genes: MAHDIM_00625 or MAHDIM_01400 or MAHDIM_10410
   KEGG R00895, R00896; MetaNetX MNXR96990

5. L-Cysteate:2-oxoglutarate aminotransferase (rxn01757_c0), EC 2.6.1.1
   2-Oxoglutarate + L-Cysteate ⇌ L-Glutamate + 3-Sulfopyruvate  (cytosol)
   Genes: MAHDIM_00625 or MAHDIM_01400 or MAHDIM_10410
   KEGG R02433; MetaNetX MNXR95161

6. 3-Sulfino-L-alanine:2-oxoglutarate aminotransferase (rxn01906_c0), EC 2.6.1.1
   2-Oxoglutarate + 3-Sulfinoalanine ⇌ L-Glutamate + 3-Sulfinopyruvate  (cytosol)
   Genes: MAHDIM_00625 or MAHDIM_01400 or MAHDIM_10410
   KEGG R02619; MetaNetX MNXR107620

7. L-erythro-4-Hydroxyglutamate:2-oxoglutarate aminotransferase (rxn15507_c0), EC 2.6.1.1
   2-Oxoglutarate + (2S,4R)-2-amino-4-hydroxypentanedioate ⇌ L-Glutamate + (2R)-2-hydroxy-4-oxopentanedioate  (cytosol)
   Genes: MAHDIM_00625 or MAHDIM_01400 or MAHDIM_10410